One subsystem of AGORA 1.03 Streptococcus sanguinis SK36, a genome-scale metabolic model of Streptococcus sanguinis SK36: 19 reactions and 13 genes.

- Maltose + maltotriose => D-glucose + Maltotetraose in the cytosol. Amylomaltase (maltotriose) (EC 2.4.1.25), encoded by g.1182.peg.1087.
- H2O + alpha-Methyl-D-glucoside <=> D-glucose + methanol in the cytosol. beta-glucosidase (methyl-alpha-D-glucoside), encoded by g.1182.peg.621 or g.1182.peg.1061.
- H2O + beta-Methylglucoside <=> D-glucose + methanol in the cytosol. beta-glucosidase, encoded by g.1182.peg.621 or g.1182.peg.1061.
- Maltose + phosphate <=> beta D-Glucose 1-phosphate + D-glucose in the cytosol. Maltose phosphorylase, encoded by g.1182.peg.1982.
- Maltose + Maltotetraose => D-glucose + maltopentaose in the cytosol. Amylomaltase (maltotetraose) (EC 2.4.1.25), encoded by g.1182.peg.1087.
- Maltose + maltopentaose => D-glucose + Maltohexaose in the cytosol. Amylomaltase (maltopentaose) (EC 2.4.1.25), encoded by g.1182.peg.1087.
- Maltose + Maltohexaose => D-glucose + maltoheptaose in the cytosol. Amylomaltase (maltohexaose) (EC 2.4.1.25), encoded by g.1182.peg.1087.
- maltoheptaose + phosphate <=> D-Glucose 1-phosphate + Maltohexaose in the cytosol. Maltodextrin phosphorylase (maltoheptaose) (EC 2.4.1.1), encoded by g.1182.peg.1643.
- 3-Phospho-D-glyceroyl phosphate + D-Glucose 1-phosphate <=> 3-Phospho-D-glycerate + Alpha-D-Glucose 1,6-bisphosphate in the cytosol. 3 phospho D glyceroyl phosphate alpha D glucose 1 phosphate 6 phosphotransferase, encoded by g.1182.peg.2203.
- maltopentaose + phosphate <=> D-Glucose 1-phosphate + Maltotetraose in the cytosol. Maltodextrin phosphorylase (maltopentaose) (EC 2.4.1.1), encoded by g.1182.peg.1643.
- Maltohexaose + phosphate <=> D-Glucose 1-phosphate + maltopentaose in the cytosol. Maltodextrin phosphorylase (maltohexaose) (EC 2.4.1.1), encoded by g.1182.peg.1643.
- cellobiose + H2O => 2 D-glucose in the cytosol. 1,4-beta-D-Glucan glucohydrolase (EC 3.2.1.21, 3.2.1.74), encoded by g.1182.peg.621 or g.1182.peg.1061.
- cellobiose + H2O <=> 2 beta D-glucose in the cytosol. 1,4-beta-D-Glucan glucohydrolase, reversible, encoded by g.1182.peg.1061 or g.1182.peg.621.
- H2O + Sucrose 6-phosphate => D-Fructose + D-Glucose 6-phosphate in the cytosol. beta-fructofuranosidase (EC 3.2.1.26), encoded by g.1182.peg.1196 or g.1182.peg.1905.
- ADP alpha-D-glucoside(2-) => ADP + Glycogen + H+ in the cytosol. glycogen synthase (ADPGlc) (EC 2.4.1.21), encoded by g.1182.peg.1231.
- Glycogen + phosphate => D-Glucose 1-phosphate in the cytosol. glycogen phosphorylase, encoded by g.1182.peg.1643 or g.1182.peg.1858.
- H2O + Maltose 6-phosphate => D-Glucose 6-phosphate + D-glucose in the cytosol. maltose-6-phosphate hydrolase, no gene assigned.
- Acetyl-CoA + Maltose <=> Acetyl-maltose + CoA in the cytosol. maltose O-acetyltransferase (EC 2.3.1.79), encoded by g.1182.peg.23 or g.1182.peg.1885.
- H2O + alpha,alpha-Trehalose 6-phosphate => D-Glucose 6-phosphate + D-glucose in the cytosol. trehalose-6-phosphate hydrolase (EC 3.2.1.122, 3.2.1.93), encoded by g.1182.peg.976.

Genes: g.1182.peg.1087, g.1182.peg.621, g.1182.peg.1061, g.1182.peg.1196, g.1182.peg.1905, g.1182.peg.2203, g.1182.peg.1643, g.1182.peg.1858, g.1182.peg.1231, g.1182.peg.23, g.1182.peg.1885, g.1182.peg.1982, g.1182.peg.976

Subsystem: Starch and sucrose metabolism